One subsystem of 2032625.0 (lanl/friendlyNets), a genome-scale metabolic model of Halomonas salipaludis: 3 reactions and 3 genes.
The model file names no subsystems; reactions are grouped by the subsystem or pathway that their identifiers have in BiGG, VMH, KEGG or MetaCyc, so a group may be only a fragment of its pathway.

reaction | equation | compartment | EC | gene rule | PMID
S-adenosyl-L-methionine:uroporphyrinogen-III C-methyltransferase | S-Adenosyl-L-methionine + UroporphyrinogenIII <-> Precorrin 1 + S-Adenosyl-homocysteine + H+ | cytosol | 2.1.1.107 | WP_095623025.1 or WP_217987845.1 | -
S-adenosyl-L-methionine:precorrin-1 C-methyltransferase | S-Adenosyl-L-methionine + Precorrin 1 <-> S-Adenosyl-homocysteine + Precorrin 2 | cytosol | 2.1.1.107 | WP_095623025.1 or WP_217987845.1 | -
rxn41287_c0 | O2 + FMNH2 <-> dialurate + H+ + D-Erythrose4-phosphate + Dimethylbenzimidazole | cytosol | 1.13.11.79 | WP_095620851.1 or WP_095620851.1 | -

Genes: WP_095623025.1, WP_217987845.1, WP_095620851.1

Subsystem: adenosylcobalamin biosynthesis II (aerobic)